Fructose and mannose metabolism in Clostridium tyrobutyricum
Subsystem of KBase model GCF_001642655.1, a genome-scale metabolic model of Clostridium tyrobutyricum. It holds 5 reactions and 5 genes.
The model file names no subsystems; reactions are grouped by the subsystem or pathway that their identifiers have in BiGG, VMH, KEGG or MetaCyc, so a group may be only a fragment of its pathway.

reaction | equation | compartment | EC | gene rule | PMID
rxn01492_c0: ATP:D-fructose-1-phosphate 6-phosphotransferase | ATP + D-fructose-1-phosphate ⇌ ADP + H+ + D-fructose-1,6-bisphosphate | cytosol | 2.7.1.56 | pfkB | -
rxn01870_c0: D-Fructose 1-phosphate D-glyceraldehyde-3-phosphate-lyase | D-fructose-1-phosphate ⇌ Glycerone-phosphate + D-Glyceraldehyde | cytosol | 4.1.2.13 | fba | -
rxn01329_c0: D-Mannose 6-phosphate 1,6-phosphomutase | D-mannose-6-phosphate ⇌ D-Mannose1-phosphate | cytosol | 5.4.2.8 | CTK_RS05860 | -
rxn00641_c0: GTP:alpha-D-mannose-1-phosphate guanylyltransferase | GTP + D-Mannose1-phosphate ⇌ PPi + GDP-mannose | cytosol | 2.7.7.13 | CTK_RS06100 | -
rxn00640_c0: GDP:D-mannose-1-phosphate guanylyltransferase | GDP + D-Mannose1-phosphate ⇌ Phosphate + GDP-mannose | cytosol | 2.7.7.22 | CTK_RS00580 | -